One subsystem of blankName (saracardoso/Metabolic_Models), a genome-scale metabolic model of Homo sapiens: 12 reactions and 15 genes.

1. MAR02259, EC 2.3.1.199
   H+ + heptadecanoyl-CoA + malonyl-CoA => 3-oxononadecanoyl-CoA + CO2 + CoA  (cytosol)
   Genes: ELOVL5 or ELOVL1 or ELOVL4 or ELOVL3 or ELOVL7 or ELOVL6 or ELOVL2
   Evidence: PMID 10479480

2. MAR02260, EC 1.1.1.330
   3-oxononadecanoyl-CoA + H+ + NADPH => 3-hydroxynonadecanoyl-CoA + NADP+  (cytosol)
   Genes: HSD17B12
   Evidence: PMID 10479480

3. MAR02261, EC 4.2.1.134
   3-hydroxynonadecanoyl-CoA => (2E)-nonadecenoyl-CoA + H2O  (cytosol)
   Genes: HACD3 or HIGD2A or HACD1 or HACD4 or HACD2
   Evidence: PMID 10479480

4. MAR02262, EC 1.3.1.93
   (2E)-nonadecenoyl-CoA + H+ + NADPH => NADP+ + nonadecanoyl-CoA  (cytosol)
   Genes: TECR or TECRL
   Evidence: PMID 10479480

5. MAR02263, EC 2.3.1.199
   H+ + malonyl-CoA + nonadecanoyl-CoA => 3-oxoheneicosanoyl-CoA + CO2 + CoA  (cytosol)
   Genes: ELOVL5 or ELOVL1 or ELOVL4 or ELOVL3 or ELOVL7 or ELOVL6 or ELOVL2
   Evidence: PMID 10479480

6. MAR02264, EC 1.1.1.330
   3-oxoheneicosanoyl-CoA + H+ + NADPH => 3-hydroxyheneicosanoyl-CoA + NADP+  (cytosol)
   Genes: HSD17B12
   Evidence: PMID 10479480

7. MAR02265, EC 4.2.1.134
   3-hydroxyheneicosanoyl-CoA => (2E)-heneicosenoyl-CoA + H2O  (cytosol)
   Genes: HACD3 or HIGD2A or HACD1 or HACD4 or HACD2
   Evidence: PMID 10479480

8. MAR02266, EC 1.3.1.93
   (2E)-heneicosenoyl-CoA + H+ + NADPH => heneicosanoyl-CoA + NADP+  (cytosol)
   Genes: TECR or TECRL
   Evidence: PMID 10479480

9. MAR02267, EC 2.3.1.199
   H+ + heneicosanoyl-CoA + malonyl-CoA => 3-oxotricosanoyl-CoA + CO2 + CoA  (cytosol)
   Genes: ELOVL5 or ELOVL1 or ELOVL4 or ELOVL3 or ELOVL7 or ELOVL6 or ELOVL2
   Evidence: PMID 10479480

10. MAR02268, EC 1.1.1.330
   3-oxotricosanoyl-CoA + H+ + NADPH => 3-hydroxytricosanoyl-CoA + NADP+  (cytosol)
   Genes: HSD17B12
   Evidence: PMID 10479480

11. MAR02269, EC 4.2.1.134
   3-hydroxytricosanoyl-CoA => (2E)-tricosenoyl-CoA + H2O  (cytosol)
   Genes: HACD3 or HIGD2A or HACD1 or HACD4 or HACD2
   Evidence: PMID 10479480

12. MAR02270, EC 1.3.1.93
   (2E)-tricosenoyl-CoA + H+ + NADPH => NADP+ + tricosanoyl-CoA  (cytosol)
   Genes: TECR
   Evidence: PMID 10479480

Genes: ELOVL5, ELOVL1, ELOVL4, ELOVL3, ELOVL7, ELOVL6, ELOVL2, HSD17B12, HACD3, HIGD2A, HACD1, HACD4, HACD2, TECR, TECRL

Subsystem: Fatty acid elongation (odd-chain)